Phosphatidylcholine Biosynthesis PC(20:4(5Z,8Z,11Z,14Z)/18:3(9Z,12Z,15Z)) (SMP0166567, PW168236)

Organism: Rattus norvegicus
Category: Metabolite Pathway / Metabolic
Propagated by homology from PW015589

Description:
Phosphatidylcholines (PC) are a class of phospholipids that incorporate a phosphocholine headgroup into a diacylglycerol backbone. They are the most abundant phospholipid in eukaryotic cell membranes and has both structural and signalling roles. In eukaryotes, there exist two phosphatidylcholine biosynthesis pathways: the Kennedy pathway and the methylation pathway. The Kennedy pathway begins with the direct phosphorylation of free choline into phosphocholine followed by conversion into CDP-choline and subsequently phosphatidylcholine. It is the major synthesis route in animals. The methylation pathway involves the 3 successive methylations of phosphatidylethanolamine to form phosphatidylcholine. The first reaction of the Kennedy pathway involves the cytosol-localized enzyme choline/ethanolamine kinase catalyzing the conversion of choline into phosphocholine. Second, choline-phosphate cytidylyltransferase, localized to the endoplasmic reticulum membrane, catalyzes the conversion of phosphocholine to CDP-choline. Last, choline/ethanolaminephosphotransferase catalyzes phosphatidylcholine biosynthesis from CDP-choline. It requires either magnesium or manganese ions as cofactors. A parallel Kennedy pathway forms phosphatidylethanolamine from ethanolamine - the only difference being a different enzyme, ethanolamine-phosphate cytidylyltransferase, catalyzing the second step. Phosphatidylethanolamine is also synthesized from phosphatidylserine in the mitochondrial membrane by phosphatidylserine decarboxylase. Phosphatidylethanolamine funnels into the methylation pathway in which phosphatidylethanolamine N-methyltransferase (PEMT) then catalyzes three sequential N-methylation steps to convert phosphatidylethanolamine to phosphatidylcholine. PEMT uses S-adenosyl-L-methionine as a methyl donor.

Reactions among these elements:
1. Ethanolamine + Adenosine triphosphate => O-Phosphoethanolamine + Adenosine diphosphate + Hydrogen Ion; catalyst: Choline/ethanolamine kinase (Chka)
2. Cytidine triphosphate + O-Phosphoethanolamine => Pyrophosphate + CDP-ethanolamine; catalyst: Ethanolamine-phosphate cytidylyltransferase (Pcyt2)
3. CDP-ethanolamine + DG(20:4(5Z,8Z,11Z,14Z)/18:3(9Z,12Z,15Z)/0:0) => Cytidine monophosphate + PE(20:4(5Z,8Z,11Z,14Z)/18:3(9Z,12Z,15Z)); catalyst: Choline/ethanolaminephosphotransferase
4. S-Adenosylmethionine + PE(20:4(5Z,8Z,11Z,14Z)/18:3(9Z,12Z,15Z)) => S-Adenosylhomocysteine + PE-NMe(20:4(5Z,8Z,11Z,14Z)/18:3(9Z,12Z,15Z)); catalyst: Phosphatidylethanolamine N-methyltransferase
5. PE-NMe(20:4(5Z,8Z,11Z,14Z)/18:3(9Z,12Z,15Z)) + S-Adenosylmethionine => PE-NMe2(20:4(5Z,8Z,11Z,14Z)/18:3(9Z,12Z,15Z)) + S-Adenosylhomocysteine; catalyst: Phosphatidylethanolamine N-methyltransferase
6. S-Adenosylmethionine + PE-NMe2(20:4(5Z,8Z,11Z,14Z)/18:3(9Z,12Z,15Z)) => S-Adenosylhomocysteine + PC(20:4(5Z,8Z,11Z,14Z)/18:3(9Z,12Z,15Z)); catalyst: Phosphatidylethanolamine N-methyltransferase
7. Choline + Adenosine triphosphate => Phosphorylcholine + Adenosine diphosphate; catalyst: Choline/ethanolamine kinase (Chka)
8. Phosphorylcholine + Cytidine triphosphate + Hydrogen Ion => CDP-Choline + Pyrophosphate; catalyst: Choline-phosphate cytidylyltransferase (Pcyt1a)
9. CDP-Choline + DG(20:4(5Z,8Z,11Z,14Z)/18:3(9Z,12Z,15Z)/0:0) => Cytidine monophosphate + Hydrogen Ion + PC(20:4(5Z,8Z,11Z,14Z)/18:3(9Z,12Z,15Z)); catalyst: Choline/ethanolaminephosphotransferase
10. Phosphorylcholine => CDP-Choline; catalyst: Choline-phosphate cytidylyltransferase A (Pcyt2)
11. PS(20:4(5Z,8Z,11Z,14Z)/18:3(9Z,12Z,15Z)) => PE(20:4(5Z,8Z,11Z,14Z)/18:3(9Z,12Z,15Z)) + Carbon dioxide; catalyst: Phosphatidylserine decarboxylase

Proteins:
Ethanolamine-phosphate cytidylyltransferase (Pcyt2, Q6AZ30); Ethanolamine-phosphate cytidylyltransferase (Pcyt2, O88637); Phosphatidylethanolamine N-methyltransferase (Pemt, Q08388); Phosphatidylethanolamine N-methyltransferase (Pemt, Q5BK89); Choline-phosphate cytidylyltransferase; Choline/ethanolamine kinase; Choline/EthanolaminePhosphoTransferase

Genes in the diagram:
Pcyt1b, Etnk2, Selenoi, Pisd

Metabolites:
Adenosine diphosphate; Adenosine triphosphate; Carbon dioxide; CDP-Choline; CDP-ethanolamine; Choline; Cytidine monophosphate; Cytidine triphosphate; DG(20:4(5Z,8Z,11Z,14Z)/18:3(9Z,12Z,15Z)/0:0); Ethanolamine; Hydrogen Ion; O-Phosphoethanolamine; PC(20:4(5Z,8Z,11Z,14Z)/18:3(9Z,12Z,15Z)); PE(20:4(5Z,8Z,11Z,14Z)/18:3(9Z,12Z,15Z)); PE-NMe(20:4(5Z,8Z,11Z,14Z)/18:3(9Z,12Z,15Z)); PE-NMe2(20:4(5Z,8Z,11Z,14Z)/18:3(9Z,12Z,15Z)); Phosphorylcholine; PS(20:4(5Z,8Z,11Z,14Z)/18:3(9Z,12Z,15Z)); Pyrophosphate; S-Adenosylhomocysteine; S-Adenosylmethionine

References:
PMID 10493918, PMID 15489334, PMID 22673903, PMID 15057822, PMID 15632090